De Novo Triacylglycerol Biosynthesis TG(16:0/20:1(11Z)/16:0) (PW134424)

Organism: Mus musculus
Category: Metabolic
Propagated by homology from PW018727

Description:
A triglyceride (TG, triacylglycerol, TAG, or triacylglyceride) is an ester derived from glycerol and three fatty acids. Triglycerides are the main constituents of body fat in humans and other animals, as well as vegetable fat. They are also present in the blood to enable the bidirectional transference of adipose fat and blood glucose from the liver, and are a major component of human skin oils. (Wikipedia) De novo biosynthesis of triglycerides is also known as the phosphatidic acid pathway, and it is mainly associated with the liver and adipose tissue. All membrane-localized enzymes are coloured dark green in the image. First, dihydroxyacetone phosphate (or glycerone phosphate) from glycolysis is used by the cytosolic enzyme glycerol-3-phosphate dehydrogenase [NAD(+)] to synthesize sn-glycerol 3-phosphate. Second, the mitochondrial outer membrane enzyme glycerol-3-phosphate acyltransferase esterifies an acyl-group to the sn-1 position of sn-glycerol 3-phosphate to form 1-acyl-sn-glycerol 3-phosphate (lysophosphatidic acid or LPA). The next three steps are localized to the endoplasmic reticulum membrane. The enzyme 1-acyl-sn-glycerol-3-phosphate acyltransferase converts LPA into phosphatidic acid (1,2-diacyl-sn-glycerol 3-phosphate) by esterifying an acyl-group to the sn-2 position of the glycerol backbone. Next, magnesium-dependent phosphatidate phosphatase catalyzes the conversion of phosphatidic acid into diacylglycerol. Last, the enzyme diacylglycerol O-acyltransferase synthesizes triacylglycerol from diacylglycerol and a fatty acyl-CoA.

Reactions among these elements:
1. Dihydroxyacetone phosphate + NADH => Glycerol 3-phosphate + NAD; catalyst: Glycerol-3-phosphate dehydrogenase [NAD(+)], cytoplasmic (Gpd1)
2. LysoPA(16:0/0:0) + Gondoyl-CoA => Coenzyme A + PA(16:0/20:1(11Z)); catalyst: 1-Acyl-sn-glycerol-3-phosphate acyltransferase (Agpat2)
3. PA(16:0/20:1(11Z)) + Water => DG(16:0/20:1(11Z)/0:0) + Phosphate; catalyst: Phosphatidate phosphatase (Lpin1)

Proteins:
Glycerol-3-phosphate dehydrogenase [NAD(+)], cytoplasmic (Gpd1, P13707)

Metabolites:
Coenzyme A; DG(16:0/20:1(11Z)/0:0); Dihydroxyacetone phosphate; Glycerol 3-phosphate; Gondoyl-CoA; Hydrogen Ion; LysoPA(16:0/0:0); NAD; NADH; PA(16:0/20:1(11Z)); Phosphate; TG(16:0/20:1(11Z)/16:0); Water